One subsystem of 2015_04_02_model (marichards/methanococcus), a genome-scale metabolic model of an organism or community that the file does not name: 19 reactions and 17 genes.
The model file names no subsystems; reactions are grouped by the subsystem or pathway that their identifiers have in BiGG, VMH, KEGG or MetaCyc, so a group may be only a fragment of its pathway.

- Oxaloacetate + Pretyrosine <-> L-Aspartate + Prephenate in the cytosol. L-Aspartate:2-oxoglutarate aminotransferase (EC 2.6.1.57, 2.6.1.78), encoded by mmp1072 or mmp1527.
- H + Prephenate -> CO2 + H2O + Phenylpyruvate in the cytosol. Prephenate hydro-lyase (decarboxylating) (EC 4.2.1.51, 4.2.1.91), encoded by mmp1528.
- NADP + Prephenate -> CO2 + NADPH + p-hydroxyphenylpyruvate in the cytosol. Prephenate:NADP+ oxidoreductase(decarboxylating) (EC 1.3.1.13, 1.3.1.43), encoded by mmp1514.
- NAD + Prephenate -> CO2 + NADH + p-hydroxyphenylpyruvate in the cytosol. Prephenate:NAD+ oxidoreductase(decarboxylating) (EC 1.3.1.12, 1.3.1.43, 1.3.1.52), encoded by mmp1514.
- ATP + Shikimate <-> ADP + 3-phosphoshikimate in the cytosol. ATP:shikimate 3-phosphotransferase (EC 2.7.1.71), encoded by mmp0320.
- Phosphoenolpyruvate + 3-phosphoshikimate <-> H + Phosphate + 5-O-1-Carboxyvinyl-3-phosphoshikimate in the cytosol. Phosphoenolpyruvate:3-phosphoshikimate (EC 2.5.1.19), encoded by mmp1205.
- 5-O-1-Carboxyvinyl-3-phosphoshikimate -> H + Phosphate + Chorismate in the cytosol. 5-O-(1-Carboxyvinyl)-3-phosphoshikimate phosphate-lyase (EC 4.2.3.5), encoded by mmp1333.
- NH3 + Chorismate -> H + H2O + Pyruvate + Anthranilate in the cytosol. Chorismate pyruvate-lyase (amino-accepting) (EC 4.1.3.27), encoded by mmp1006 and mmp1005.
- PRPP + Anthranilate -> PPi + N-5-phosphoribosyl-anthranilate in the cytosol. N-(5-Phospho-D-ribosyl)anthranilate:pyrophosphate (EC 2.4.2.18), encoded by mmp1007.
- N-5-phosphoribosyl-anthranilate <-> 1-2-carboxyphenylamino-1-deoxyribulose_5-phosphate in the cytosol. N-(5-Phospho-beta-D-ribosyl)anthranilate ketol-isomerase (EC 5.3.1.24), encoded by mmp1004.
- H + 1-2-carboxyphenylamino-1-deoxyribulose_5-phosphate -> CO2 + H2O + Indoleglycerol_phosphate in the cytosol. 1-(2-Carboxyphenylamino)-1-deoxy-D-ribulose-5-phosphate (EC 4.1.1.48), encoded by mmp1008.
- Indoleglycerol_phosphate <-> Glyceraldehyde3-phosphate + indol in the cytosol. (1S,2R)-1-C-(indol-3-yl)glycerol 3-phosphate (EC 4.1.2.8, 4.2.1.20), encoded by mmp1002 and mmp1003.
- L-Serine + indol -> H2O + L-Tryptophan in the cytosol. L-Serine hydro-lyase (adding indoleglycerol-phosphate) (EC 4.2.1.20), encoded by mmp1002 and mmp1003.
- L-Glutamine + Chorismate -> H + L-Glutamate + Pyruvate + Anthranilate in the cytosol. Chorismate pyruvate-lyase (amino-accepting) (EC 4.1.3.27), encoded by mmp1006 and mmp1005.
- Chorismate -> Prephenate in the cytosol. Chorismate pyruvatemutase (EC 5.4.99.5), no gene assigned.
- NADP + Shikimate <-> H + NADPH + 3-Dehydroshikimate in the cytosol. Shikimate:NADP+ 5-oxidoreductase (EC 1.1.1.25, 1.1.1.282), encoded by mmp0936.
- H2O + Phosphoenolpyruvate + D-Erythrose4-phosphate -> H + DAHP + Phosphate in the cytosol. Phosphoenolpyruvate:D-erythrose-4-phosphate (EC 2.5.1.54, 4.1.2.15), encoded by mmp1528.
- DAHP -> H + 5-Dehydroquinate + Phosphate in the cytosol. 2-Dehydro-3-deoxy-D-arabino-heptonate 7-phosphate phosphate-lyase (EC 4.2.3.4, 4.6.1.3), encoded by mmp0006.
- 5-Dehydroquinate -> H2O + 3-Dehydroshikimate in the cytosol. 3-Dehydroquinate hydro-lyase (EC 4.2.1.10), encoded by mmp1394.

Subsystem: Phenylalanine, tyrosine and tryptophan biosynthesis